One subsystem of AGORA2 Streptococcus infantis X, a genome-scale metabolic model of Streptococcus infantis X, version 2.01: 8 reactions and 11 genes.

1. D-Glutamate hydro-lyase (cyclizing)
   D-Glutamate ⇌ 5-Oxo-D-proline + H2O  (cytosol)
   Genes: HMPREF1124_RS05050 or WP_006151607.1

2. glutamate racemase, EC 5.1.1.3
   D-Glutamate ⇌ L-glutamate  (cytosol)
   Genes: 997830.4.115.peg
   MetaNetX MNXR31606

3. L-Alanine Transaminase, EC 2.6.1.2
   2-Oxoglutarate + L-alanine ⇌ L-glutamate + Pyruvate  (cytosol)
   Genes: 997830.4.26.peg
   Rhea 19456; KEGG R00258; MetaNetX MNXR95698

4. ATP:L-glutamate 1-phosphotransferase
   ATP + L-glutamate + H+ ⇌ ADP + L-Glutamyl 1-phosphate  (cytosol)
   Genes: HMPREF1124_RS03745 or WP_006151517.1

5. Glutamine Synthetase, EC 6.3.1.2
   ATP + L-glutamate + Ammonium → ADP + L-glutamine + H+ + phosphate  (cytosol)
   Genes: 997830.4.162_18.peg
   Rhea 16172; KEGG R00253; MetaNetX MNXR100024

6. L-Glutamate:NADP+ oxidoreductase (transaminating), EC 1.4.1.13
   2 L-glutamate + NADP+ ⇌ 2-Oxoglutarate + L-glutamine + H+ + NADPH  (cytosol)
   Genes: HMPREF1124_RS05375 and unknown gene
   MetaNetX MNXR31609

7. glutamate dehydrogenase (NADP), EC 1.4.1.4
   L-glutamate + H2O + NADP+ ⇌ 2-Oxoglutarate + H+ + NADPH + Ammonium  (cytosol)
   Genes: 997830.4.612_8.peg
   MetaNetX MNXR82980

8. Glutamate Decarboxylase, EC 4.1.1.15
   L-glutamate + H+ → 4-Aminobutanoate + CO2  (cytosol)
   Genes: HMPREF1124_RS06575 or WP_006152189.1
   Rhea 17788; KEGG R00261; MetaNetX MNXR95942

Genes: 997830.4.26.peg, HMPREF1124_RS03745, WP_006151517.1, 997830.4.162_18.peg, HMPREF1124_RS06575, WP_006152189.1, 997830.4.612_8.peg, HMPREF1124_RS05050, WP_006151607.1, HMPREF1124_RS05375, 997830.4.115.peg

Subsystem: Glutamate metabolism